Thiamine metabolism in Fusobacterium varium
Subsystem of 856.21 (emmamglass/Bacterial_Pathogens_GENRE_Database), a genome-scale metabolic model of Fusobacterium varium. It holds 8 reactions and 8 genes.
The model file names no subsystems; reactions are grouped by the subsystem or pathway that their identifiers have in BiGG, VMH, KEGG or MetaCyc, so a group may be only a fragment of its pathway.
The model names genes by KEGG entries, such as fva:FV113G1_18440. These are probably homologs, not this organism's own genes.

reaction | equation | compartment | EC | gene rule | PMID
rxn28046_c: Hydroxymethylpyrimidine Kinase (Phosphorylating) | Toxopyrimidine + ATP <-> ADP + H+ + 4-Amino-5-phosphomethyl-2-methylpyrimidine | cytosol | 2.7.1.49 | fva:FV113G1_18440 | -
rxn28109_c: Hydroxymethylpyrimidine Phosphokinase | 4-Amino-5-phosphomethyl-2-methylpyrimidine + ATP <-> ADP + 4-Amino-2-methyl-5-diphosphomethylpyrimidine | cytosol | 2.7.4.7 | fva:FV113G1_18440 | -
rxn29006_c: Tmp-Ppase | 4-Methyl-5--2-phosphoethyl-thiazole + 4-Amino-2-methyl-5-diphosphomethylpyrimidine + H+ <-> PPi + Thiamine phosphate | cytosol | 2.5.1.3 | fva:FV113G1_17890 | -
rxn33098_c: Rxnqt-4191.D | Thiamine phosphate + H2O -> Thiamin + Phosphate + H+ | cytosol | 3.1.3.-, 3.1.3.100, 3.1.3.2 | psuu:Psuf_007680 or fva:FV113G1_12470 or fva:FV113G1_35080 | -
rxn32226_c: Thiamine Pyrophosphokinase | ATP + Thiamin <-> AMP + TPP + H+ | cytosol | 2.7.6.2 | ful:C4N20_01045 | -
rxn31790_c: Thiamin Diphosphate Phosphohydrolase | TPP + H2O <-> Phosphate + H+ + Thiamine phosphate | cytosol | 3.6.1.15 | psuu:Psuf_007680 or fva:FV113G1_12470 | -
rxn27845_c: 1-Deoxy-D-Xylulose-5-Phosphate Synthase | Pyruvate + H+ + Glyceraldehyde3-phosphate -> 1-deoxy-D-xylulose5-phosphate + CO2 | cytosol | 2.2.1.7 | fva:FV113G1_04170 | -
rxn02485_c: rxn02485 | Toxopyrimidine -> AIR | cytosol | - | ful:C4N20_13270 | -